Citric Acid Cycle in Actinomyces hongkongensis HKU8
Subsystem of EMBL GEMs Actinomyces hongkongensis HKU8, a genome-scale metabolic model of Actinomyces hongkongensis HKU8. It holds 5 reactions and 5 genes.
The model file names no subsystems; reactions are grouped by the subsystem or pathway that their identifiers have in BiGG, VMH, KEGG or MetaCyc, so a group may be only a fragment of its pathway.

reaction | equation | compartment | EC | gene rule | PMID
FRD3: Fumarate reductase | 2-Demethylmenaquinol 8 + Fumarate => 2-Demethylmenaquinone 8 + Succinate | cytosol | 1.3.99.1 | - | -
FUM: Fumarase | Fumarate + H2O <=> L-Malate | cytosol | 4.2.1.2 | WP_009743147.1 | -
MDH: Malate dehydrogenase | L-Malate + NAD+ <=> H+ + NADH + Oxaloacetate | cytosol | 1.1.1.37 | WP_009743080.1 or WP_009743455.1 or WP_009743820.1 | -
OOR2: Ferredoxin oxidoreductase | 2-Oxoglutarate + CoA + Ferredoxin (oxidized form 4:2) => CO2 + H+ + Succinyl-CoA + Ferredoxin (reduced form 4:2) | cytosol | - | - | -
OXGDC: 2 oxoglutarate decarboxylase | 2-Oxoglutarate + H+ => CO2 + Succinic semialdehyde | cytosol | 4.1.1.71 | WP_009743310.1 | -